Pathway: Methane metabolism - Chlamydia trachomatis L2b/UCH-2
KEGG pathway ctru00680
Organism: Chlamydia trachomatis L2b/UCH-2 (Prokaryotes > Bacteria > Chlamydiota > Chlamydia)
The steps and any description are KEGG's general ones. This genome's genes are matched to them by orthology.
Class: Metabolism > Energy metabolism

Methane is metabolized principally by methanotrophs and methanogens in the global carbon cycle. Methanotrophs consume methane as the only source of carbon, while methanogens produce methane as a metabolic byproduct. Methylotrophs, which are microorganisms that can obtain energy for growth by oxidizing one-carbon compounds, such as methanol and methane, are situated between methanotrophs and methanogens. Methanogens can obtain energy for growth by converting a limited number of substrates to methane under anaerobic conditions. Three types of methanogenic pathways are known: CO2 to methane, methanol to methane, and acetate to methane. Methanogens use 2-mercaptoethanesulfonate (CoM; coenzyme M) as the terminal methyl carrier in methanogenesis and have four enzymes for CoM biosynthesis. Coenzyme B-Coenzyme M heterodisulfide reductase (Hdr), requiring for the final reaction steps of methanogenic pathway, is divided into two types: cytoplasmic HdrABC in most methanogens and membrane-bound HdrED in Methanosarcina species. In methanotrophs and methyltrophs methane is oxidized to form formaldehyde, which is at the diverging point for further oxidation to CO2 for energy source and assimilation for biosynthesis. There are three pathways that convert formaldehyde to C2 or C3 compounds: serine pathway, ribulose monophosphate pathway, and xylulose monophosphate pathway. The first two pathways are found in prokaryotes and the third is found in yeast. As a special case of methylotrophs, various amines can be used as carbon sources in trimethylamine metabolism.

Reactions
* Glycine => L-Serine. 5,10-Methylenetetrahydrofolate + Glycine + H2O <=> Tetrahydrofolate + L-Serine (R00945, EC 2.1.2.1). Catalysed by glycine hydroxymethyltransferase: L2BUCH2_00450.
* 2-Phospho-D-glycerate <=> Phosphoenolpyruvate. 2-Phospho-D-glycerate <=> Phosphoenolpyruvate + H2O (R00658, EC 4.2.1.11). Catalysed by enolase 1/2/3: L2BUCH2_00614.
* Oxaloacetate => (S)-Malate. (S)-Malate + NAD+ <=> Oxaloacetate + NADH + H+ (R00342, EC 1.1.1.37). Catalysed by malate dehydrogenase: L2BUCH2_00389.
* (2R)-3-Sulfolactate => 3-Sulfopyruvate. (2R)-3-Sulfolactate + NAD+ <=> 3-Sulfopyruvate + NADH + H+ (R07136, EC 1.1.1.37). Catalysed by malate dehydrogenase: L2BUCH2_00389.
* Glycerone phosphate <=> D-Fructose 1,6-bisphosphate. D-Fructose 1,6-bisphosphate <=> Glycerone phosphate + D-Glyceraldehyde 3-phosphate (R01068, EC 4.1.2.13). Catalysed by fructose-bisphosphate aldolase, class I: L2BUCH2_00218.
* D-Fructose 6-phosphate => D-Fructose 1,6-bisphosphate. ATP + D-Fructose 6-phosphate <=> ADP + D-Fructose 1,6-bisphosphate (R00756, EC 2.7.1.11). Catalysed by 6-phosphofructokinase 1: L2BUCH2_00206.
* L-Serine => 5,10-Methylenetetrahydromethanopterin. L-Serine + 5,6,7,8-Tetrahydromethanopterin <=> 5,10-Methylenetetrahydromethanopterin + Glycine + H2O (R09099, EC 2.1.2.1). Catalysed by glycine hydroxymethyltransferase: L2BUCH2_00450.
* 2-Phospho-D-glycerate <=> 3-Phospho-D-glycerate (R01518, EC 5.4.2.11). Catalysed by 2,3-bisphosphoglycerate-dependent phosphoglycerate mutase: L2BUCH2_00762.
